Cardiolipin Biosynthesis CL(a-13:0/a-21:0/18:2(9Z,11Z)/a-21:0)[rac] (SMP0423091)

Organism: Mus musculus
Category: Metabolite Pathway / Metabolic

Summary:
Cardiolipin (CL) is an important component of the inner mitochondrial membrane where it constitutes about 20% of the total lipid composition. It is essential for the optimal function of numerous enzymes that are involved in mitochondrial energy metabolism (Wikipedia). Cardiolipin biosynthesis occurs mainly in the mitochondria, but there also exists an alternative synthesis route for CDP-diacylglycerol that takes place in the endoplasmic reticulum. This second route may supplement this pathway. All membrane-localized enzymes are coloured dark green in the image. First, dihydroxyacetone phosphate (or glycerone phosphate) from glycolysis is used by the cytosolic enzyme glycerol-3-phosphate dehydrogenase [NAD(+)] to synthesize sn-glycerol 3-phosphate. Second, the mitochondrial outer membrane enzyme glycerol-3-phosphate acyltransferase esterifies an acyl-group to the sn-1 position of sn-glycerol 3-phosphate to form 1-acyl-sn-glycerol 3-phosphate (lysophosphatidic acid or LPA). Third, the enzyme 1-acyl-sn-glycerol-3-phosphate acyltransferase converts LPA into phosphatidic acid (PA or 1,2-diacyl-sn-glycerol 3-phosphate) by esterifying an acyl-group to the sn-2 position of the glycerol backbone. PA is then transferred to the inner mitochondrial membrane to continue cardiolipin synthesis. Fourth, magnesium-dependent phosphatidate cytidylyltransferase catalyzes the conversion of PA into CDP-diacylglycerol. Fifth, CDP-diacylglycerol--glycerol-3-phosphate 3-phosphatidyltransferase synthesizes phosphatidylglycerophosphate (PGP). Sixth, phosphatidylglycerophosphatase and protein-tyrosine phosphatase dephosphorylates PGP to form phosphatidylglycerol (PG). Last, cardiolipin synthase catalyzes the synthesis of cardiolipin by transferring a phosphatidyl group from a second CDP-diacylglycerol to PG. It requires a divalent metal cation cofactor.

References:
PMID 3027100, PMID 3755721, PMID 3015943, PMID 1721057, PMID 16682971, PMID 16141072